A KEGG organism pathway
Organism: Listeria monocytogenes Lm60 (serotype 1/2a) (Prokaryotes > Bacteria > Bacilli > Listeria)
Derived from the reference map by orthology, which does not show that the pathway is active here.

[Reactions]
* Malonyl-CoA + Acyl-carrier protein => Malonyl-[acyl-carrier protein]. Malonyl-CoA + Acyl-carrier protein <=> CoA + Malonyl-[acyl-carrier protein] (R01626, EC 2.3.1.39). Catalysed by [acyl-carrier-protein] S-malonyltransferase: IJ09_00790.
* Apo-[acyl-carrier protein] => Acyl-carrier protein. CoA + Apo-[acyl-carrier protein] <=> Adenosine 3',5'-bisphosphate + Acyl-carrier protein (R01625, EC 2.7.8.7). Catalysed by holo-[acyl-carrier protein] synthase: IJ09_05900.

[Other genes on the map]
* IJ09_00800: acyl carrier protein [K02078]

This pathway is Mycolic acid biosynthesis - Listeria monocytogenes Lm60 (serotype 1/2a).
KEGG pathway lmom00074
Class: Metabolism > Lipid metabolism
